One subsystem of Lactobacillus plantarum strain DietG20.2.2_EE (Tjmoutinho/Lactobacillus), a genome-scale metabolic model of Lactiplantibacillus plantarum: 9 reactions and 19 genes.
The model file names no subsystems; reactions are grouped by the subsystem or pathway that their identifiers have in BiGG, VMH, KEGG or MetaCyc, so a group may be only a fragment of its pathway.

1. (R)-Lactate:ferricytochrome-c 2-oxidoreductase, EC 1.1.2.4
   2 Cytochrome c3+ + D-Lactate <=> Pyruvate + 2 H+ + 2 Cytochrome c2+  (cytosol)
   Genes: 1590_._615_._peg_._18 or 1590_._615_._peg_._3084

2. Pyruvate:oxygen 2-oxidoreductase (phosphorylating), EC 1.2.3.3
   O2 + Phosphate + Pyruvate + H+ => CO2 + H2O2 + Acetylphosphate  (cytosol)
   Genes: 1590_._615_._peg_._2657 or 1590_._615_._peg_._2659 or 1590_._615_._peg_._2893 or 1590_._615_._peg_._3064 or 1590_._615_._peg_._3066

3. ATP:pyruvate,water phosphotransferase, EC 2.7.9.2
   H2O + ATP + Pyruvate => Phosphate + AMP + Phosphoenolpyruvate + 3 H+  (cytosol)
   Genes: 1590_._615_._peg_._147

4. (R)-Lactate:NAD+ oxidoreductase, EC 1.1.1.28
   NAD + D-Lactate <=> NADH + Pyruvate + H+  (cytosol)
   Genes: (1590_._615_._peg_._18 or 1590_._615_._peg_._3084) or (1590_._615_._peg_._18 or 1590_._615_._peg_._3084)

5. (S)-Lactate:ferricytochrome-c 2-oxidoreductase, EC 1.1.2.3
   2 Cytochrome c3+ + L-Lactate <=> Pyruvate + 2 H+ + 2 Cytochrome c2+  (cytosol)
   Genes: 1590_._615_._peg_._1258 or 1590_._615_._peg_._1646 or 1590_._615_._peg_._2292 or 1590_._615_._peg_._2293 or 1590_._615_._peg_._806 or 1590_._615_._peg_._915

6. Acetyl-CoA:formate C-acetyltransferase, EC 2.3.1.54
   Acetyl-CoA + Formate <=> CoA + Pyruvate  (cytosol)
   Genes: 1590_._615_._peg_._2124 or 1590_._615_._peg_._2125

7. oxaloacetate carboxy-lyase (pyruvate-forming), EC 1.1.1.38, 1.1.1.40, 4.1.1.112
   Oxaloacetate + H+ => CO2 + Pyruvate  (cytosol)
   Genes: 1590_._615_._peg_._308

8. (S)-malate:NAD+ oxidoreductase (decarboxylating), EC 1.1.1.38, 1.1.1.39
   NAD + L-Malate => NADH + CO2 + Pyruvate  (cytosol)
   Genes: 1590_._615_._peg_._2436

9. (S)-Malate:NADP+ oxidoreductase(oxaloacetate-decarboxylating), EC 1.1.1.40
   NADP + L-Malate => NADPH + CO2 + Pyruvate  (cytosol)
   Genes: 1590_._615_._peg_._918

Genes: 1590_._615_._peg_._2657, 1590_._615_._peg_._2659, 1590_._615_._peg_._2893, 1590_._615_._peg_._3064, 1590_._615_._peg_._3066, 1590_._615_._peg_._18, 1590_._615_._peg_._3084, 1590_._615_._peg_._147, 1590_._615_._peg_._308, 1590_._615_._peg_._1258, 1590_._615_._peg_._1646, 1590_._615_._peg_._2292, 1590_._615_._peg_._2293, 1590_._615_._peg_._806, 1590_._615_._peg_._915, 1590_._615_._peg_._2436, 1590_._615_._peg_._918, 1590_._615_._peg_._2124, 1590_._615_._peg_._2125

Subsystem: Pyruvate metabolism